filtered-Reactions.tbl (DriesClose/Validation-PaRMMoSaHN): ectoine biosynthesis
Organism: an organism or community that the file does not name
3 reactions and 3 genes.

1. ATP:L-aspartate 4-phosphotransferase (rxn00337_c0), EC 2.7.2.4
   ATP + L-Aspartate ⇌ ADP + 4-Phospho-L-aspartate  (cytosol)
   Genes: EABAIN_04025

2. L-Aspartate-4-semialdehyde:NADP+ oxidoreductase (phosphorylating) (rxn01643_c0), EC 1.2.1.11
   Phosphate + NADP + L-Aspartate4-semialdehyde ⇌ H+ + NADPH + 4-Phospho-L-aspartate  (cytosol)
   Genes: EABAIN_08735

3. L-2,4-diaminobutyrate:2-oxoglutarate 4-aminotransferase (rxn04786_c0), EC 2.6.1.76
   L-Glutamate + L-Aspartate4-semialdehyde ⇌ 2-Oxoglutarate + L-2,4-Diaminobutyrate  (cytosol)
   Genes: EABAIN_04320

Genes: EABAIN_04025, EABAIN_08735, EABAIN_04320